N2E2_metabolic_model_Dmed_v2_KBase_model (oerbilgin/sandbox): Cysteine and methionine metabolism
Organism: an organism or community that the file does not name
21 reactions and 30 genes.
The model file names no subsystems; reactions are grouped by the subsystem or pathway that their identifiers have in BiGG, VMH, KEGG or MetaCyc, so a group may be only a fragment of its pathway.

1. acetyl CoA L serine O acetyltransferase, EC 2.3.1.30
   Acetyl-CoA + L-Serine -> CoA + O-Acetyl-L-serine  (cytosol_0)
   Genes: N2E2_annotated_genome.CDS.6420

2. O3 acetyl L serine hydrogen sulfide 2 amino 2 carboxyethyltransferase, EC 2.5.1.47, 2.5.1.65
   H2S + O-Acetyl-L-serine -> Acetate + L-Cysteine  (cytosol_0)
   Genes: ((N2E2_annotated_genome.CDS.5894)) or ((N2E2_annotated_genome.CDS.10489 or N2E2_annotated_genome.CDS.6146))

3. O-Acetyl-L-homoserine succinate-lyase (adding cysteine), EC 2.5.1.48
   L-Cysteine + O-Acetyl-L-homoserine <-> Acetate + H+ + Cystathionine  (cytosol_0)
   Genes: N2E2_annotated_genome.CDS.11114

4. L Cysteine hydrogen sulfide lyase deaminating pyruvate forming, EC 4.1.99.1, 4.4.1.1, 4.4.1.28
   H2O + L-Cysteine -> NH3 + Pyruvate + H+ + H2S  (cytosol_0)
   Genes: ((N2E2_annotated_genome.CDS.8623)) or ((N2E2_annotated_genome.CDS.8833))

5. 3-Mercaptopyruvate:cyanide sulfurtransferase, EC 2.8.1.2
   Sulfite + Mercaptopyruvate <-> Pyruvate + H2S2O3  (cytosol_0)
   Genes: N2E2_annotated_genome.CDS.10903

6. 3-sulfolactate bisulfite-lyase, EC 4.4.1.24
   3-Sulfolactate <-> Pyruvate + Sulfite  (cytosol_0)
   Genes: N2E2_annotated_genome.CDS.7708 or N2E2_annotated_genome.CDS.8896

7. O acetyl L homoserine acetate lyase L homocysteine forming
   H2S2O3 + O-Acetyl-L-homoserine + trdrd -> Acetate + H+ + Sulfite + Homocysteine + trdox  (cytosol_0)
   Genes: N2E2_annotated_genome.CDS.9251 or N2E2_annotated_genome.CDS.7307

8. S-Adenosyl-L-methionine:L-homocysteine S-methyltransferase, EC 2.1.1.10
   S-Adenosyl-L-methionine + Homocysteine -> S-Adenosyl-homocysteine + L-Methionine + H+  (cytosol_0)
   Genes: N2E2_annotated_genome.CDS.10387

9. S-Adenosyl-L-homocysteine hydrolase, EC 3.3.1.1
   H2O + S-Adenosyl-homocysteine <-> Homocysteine + Adenosine  (cytosol_0)
   Genes: ((N2E2_annotated_genome.CDS.10778)) or ((N2E2_annotated_genome.CDS.9570 or N2E2_annotated_genome.CDS.6162 or N2E2_annotated_genome.CDS.9443 or N2E2_annotated_genome.CDS.7564 or N2E2_annotated_genome.CDS.11048 or N2E2_annotated_genome.CDS.8581))

10. 5 Methyltetrahydropteroyltri L glutamate L homocysteine S methyltransferase, EC 2.1.1.14
   Homocysteine + 5-Methyltetrahydropteroyltri-L-glutamate <-> L-Methionine + Tetrahydropteroyltri-L-glutamate  (cytosol_0)
   Genes: N2E2_annotated_genome.CDS.11533

11. ATP L methionine S adenosyltransferase, EC 2.5.1.6
   H2O + ATP + L-Methionine -> Phosphate + PPi + S-Adenosyl-L-methionine + H+  (cytosol_0)
   Genes: N2E2_annotated_genome.CDS.10792

12. L-methionine:oxidized-thioredoxin S-oxidoreductase, EC 1.8.4.13, 1.8.4.14
   H2O + L-Methionine + trdox <-> L-Methionine S-oxide + trdrd  (cytosol_0)
   Genes: N2E2_annotated_genome.CDS.6936

13. 2-keto-4-methylthiobutyrate transamination, EC 2.6.1.5, 2.6.1.57
   L-Glutamate + 4-methylthio 2-oxobutyrate <-> 2-Oxoglutarate + L-Methionine  (cytosol_0)
   Genes: N2E2_annotated_genome.CDS.6401

14. L methionine methanethiol lyase deaminating2 oxobutanoate forming, EC 4.4.1.11
   H2O + L-Methionine <-> NH3 + 2-Oxobutyrate + MTTL  (cytosol_0)
   Genes: N2E2_annotated_genome.CDS.9990

15. 5-Methyltetrahydrofolate:L-homocysteine S-methyltransferase, EC 2.1.1.13
   Homocysteine + 5-Methyltetrahydrofolate <-> L-Methionine + Tetrahydrofolate  (cytosol_0)
   Genes: N2E2_annotated_genome.CDS.9456

16. O4 succinyl L homoserine hydrogen sulfide S 3 amino 3 carboxypropyltransferase, EC 2.5.1.-, 2.5.1.48
   H2S + O-Succinyl-L-homoserine -> Succinate + Homocysteine  (cytosol_0)
   Genes: N2E2_annotated_genome.CDS.7307

17. O acetyl L homoserine hydrogen sulfide S 3 amino 3 carboxypropyltransferase, EC 2.5.1.49, 4.2.99.10
   H2S + O-Acetyl-L-homoserine -> Acetate + Homocysteine  (cytosol_0)
   Genes: N2E2_annotated_genome.CDS.9251 or N2E2_annotated_genome.CDS.7307

18. 5-Methylthio-5-deoxy-D-ribose-1-phosphate ketol-isomerase, EC 5.3.1.23
   methylthioribose-1-phosphate <-> methylthioribulose-1-phosphate  (cytosol_0)
   Genes: N2E2_annotated_genome.CDS.11609

19. O Succinyl L homoserine succinate lyase deaminating 2 oxobutanoate forming, EC 2.5.1.48, 4.3.1.-
   H2O + O-Succinyl-L-homoserine -> NH3 + Succinate + H+ + 2-Oxobutyrate  (cytosol_0)
   Genes: N2E2_annotated_genome.CDS.11114

20. Acetyl-CoA:L-homoserine O-acetyltransferase, EC 2.3.1.31
   Acetyl-CoA + L-Homoserine -> CoA + O-Acetyl-L-homoserine  (cytosol_0)
   Genes: ((N2E2_annotated_genome.CDS.10732)) or ((N2E2_annotated_genome.CDS.11488))

21. 1 2 dihydroxy 5 methylthiopent 1 en 3 one oxygen oxidoreductase formate forming, EC 1.13.11.54
   O2 + 1,2-dihydroxy-3-keto-5-methylthiopentene -> Formate + 2 H+ + 4-methylthio 2-oxobutyrate  (cytosol_0)
   Genes: N2E2_annotated_genome.CDS.9378

Genes: N2E2_annotated_genome.CDS.6420, N2E2_annotated_genome.CDS.10387, N2E2_annotated_genome.CDS.5894, N2E2_annotated_genome.CDS.10489, N2E2_annotated_genome.CDS.6146, N2E2_annotated_genome.CDS.11609, N2E2_annotated_genome.CDS.7307, N2E2_annotated_genome.CDS.9251, N2E2_annotated_genome.CDS.11533, N2E2_annotated_genome.CDS.8623, N2E2_annotated_genome.CDS.8833, N2E2_annotated_genome.CDS.10792, N2E2_annotated_genome.CDS.11114, N2E2_annotated_genome.CDS.10903, N2E2_annotated_genome.CDS.6936, N2E2_annotated_genome.CDS.10732, N2E2_annotated_genome.CDS.11488, N2E2_annotated_genome.CDS.7708, N2E2_annotated_genome.CDS.8896, N2E2_annotated_genome.CDS.6401, N2E2_annotated_genome.CDS.9990, N2E2_annotated_genome.CDS.9378, N2E2_annotated_genome.CDS.9456, N2E2_annotated_genome.CDS.10778, N2E2_annotated_genome.CDS.9570, N2E2_annotated_genome.CDS.6162, N2E2_annotated_genome.CDS.9443, N2E2_annotated_genome.CDS.7564, N2E2_annotated_genome.CDS.11048, N2E2_annotated_genome.CDS.8581